Transport in Streptococcus pyogenes M1 GAS
Subsystem of 160490.10 (emmamglass/Bacterial_Pathogens_GENRE_Database), a genome-scale metabolic model of Streptococcus pyogenes M1 GAS. It holds 40 reactions.
The model file names no subsystems; reactions are grouped by the subsystem or pathway that their identifiers have in BiGG, VMH, KEGG or MetaCyc, so a group may be only a fragment of its pathway.

1. electrogenic potassium:proton antiport (rxn41398_c)
   2 H+ [extracellular] + K+ [extracellular] ⇌ K+ [cytosol] + 2 H+ [cytosol]

2. Manganese oxide reductase (rxn13724_c)
   methymenaquinol 7 [extracellular] + Manganese(IV) oxide [extracellular] + 2 H+ [extracellular] ⇌ Mn2+ [cytosol] + methylmenaquinone 7 [cytosol] + 2 H2O [cytosol]

3. manganese transport in via proton symport (rxn05618_c), EC 2.A.55.-.-
   Mn2+ [extracellular] + H+ [extracellular] ⇌ Mn2+ [cytosol] + H+ [cytosol]

4. Co(III) Reductase: S. oneidensis (rxn13679_c)
   methymenaquinol 7 [extracellular] + 2 Co3+ [extracellular] ⇌ 2 H+ [cytosol] + 2 Co2+ [cytosol] + methylmenaquinone 7 [cytosol]

5. cobalt (Co+2) transport via diffusion (extracellular to periplasm) (rxn08241_c)
   Co2+ [extracellular] ⇌ Co2+ [cytosol]

6. Sulfite Reductase (methylmenaquinone) (rxn13746_c)
   Sulfite [extracellular] + 3 methymenaquinol 7 [extracellular] ⇌ 3 H2O [cytosol] + H2S [cytosol] + 3 methylmenaquinone 7 [cytosol]

7. Tetrathionate Reductase (rxn13752_c)
   Tetrathionate [extracellular] + methymenaquinol 7 [extracellular] ⇌ 2 H2S2O3 [cytosol] + methylmenaquinone 7 [cytosol]

8. Trans-Rxnbwi-115525.Ce.Maizeexp.Fe+3_Fe+3 (rxn29260_c)
   fe3 [extracellular] + H+ [extracellular] ⇌ H+ [cytosol] + fe3 [cytosol]

9. Trans-Rxnbwi-115528.Ce (rxn05292_c)
   fe3 [extracellular] ⇌ fe3 [cytosol]

10. Ferric Iron Updtake (Oxidizing), Plasma Membrane (rxn34424_c)
   O2 [extracellular] + 4 H+ [extracellular] + 4 Fe2+ [extracellular] ⇌ 2 H2O [cytosol] + 4 fe3 [cytosol]

11. Transport of dethiobiotin, mitochondrial (rxn13121_c)
   Dethiobiotin [extracellular] ⇌ Dethiobiotin [cytosol]

12. 3Mop Reversible Trasport (rxn11317_c)
   3MOP [extracellular] ⇌ 3MOP [cytosol]

13. magnesium (Mg+2) transport in/out via proton antiport (periplasm) (rxn08921_c)
   Mg [extracellular] + 2 H+ [extracellular] ⇌ Mg [cytosol] + 2 H+ [cytosol]

14. carboxymycobactin-Fe3-loading (rxn13439_c)
   carboxymycobactin-T--R8-carbon--final-carbon-is-carboxyl-group [extracellular] + fe3 [extracellular] ⇌ iron-III--chelated-carboxymycobactin-T--R8-carbon--final-carbon-is-carboxyl-group [cytosol]

15. Intracellular_FADH2_transport (rxn32642_c)
   FADH2 [extracellular] ⇌ FADH2 [cytosol]

16. calcium transport in/out via proton antiporter (rxn05514_c), EC 2.A.19.-.-
   Ca2+ [extracellular] + H+ [extracellular] ⇌ Ca2+ [cytosol] + H+ [cytosol]

17. Mitochondrial thiamine pyrophosphate carrier 1 (rxn13096_c)
   TPP [extracellular] ⇌ TPP [cytosol]

18. sulfite transport via diffusion (extracellular to periplasm) (rxn09260_c)
   Sulfite [extracellular] ⇌ Sulfite [cytosol]

19. Light_rxn_1 (rxn31584_c)
   2 NADPH [cytosol] + O2 [cytosol] + 14 H+ [cytosol] → 2 H2O [extracellular] + 2 NADP [cytosol] + 12 H+ [extracellular]

20. Trans-Rxnbwi-115362.Ce.Maizeexp.Asn_Asn (rxn05220_c)
   L-Asparagine [extracellular] ⇌ L-Asparagine [cytosol]

21. Cotransport of L-histidine and H+ (rxn44825_c)
   2 H+ [extracellular] + 2 L-Histidine [extracellular] ⇌ 2 H+ [cytosol] + 2 L-Histidine [cytosol]

22. sodium independent glutamine/arginine exchange (rxn27379_c)
   L-Arginine [extracellular] + L-Glutamine [extracellular] ⇌ L-Arginine [cytosol] + L-Glutamine [cytosol]

23. aspartate-glutamate peroxisomal shuttle (rxn09865_c)
   L-Glutamate [extracellular] + L-Aspartate [extracellular] ⇌ L-Glutamate [cytosol] + L-Aspartate [cytosol]

24. L-tyrosine transport via diffusion (extracellular to periplasm) (rxn09339_c)
   L-Tyrosine [extracellular] ⇌ L-Tyrosine [cytosol]

25. Cotransport of L-glycine and H+ (rxn42058_c)
   2 Glycine [extracellular] + 2 H+ [extracellular] ⇌ 2 Glycine [cytosol] + 2 H+ [cytosol]

26. Cotransport of L-alanine and H+ (rxn47859_c)
   2 L-Alanine [extracellular] + 2 H+ [extracellular] ⇌ 2 L-Alanine [cytosol] + 2 H+ [cytosol]

27. Cotransport of L-phenylalanine and H+ (rxn40745_c)
   2 L-Phenylalanine [extracellular] + 2 H+ [extracellular] ⇌ 2 L-Phenylalanine [cytosol] + 2 H+ [cytosol]

28. glucose transport via diffusion (extracellular to periplasm) (rxn08617_c)
   D-Glucose [extracellular] ⇌ D-Glucose [cytosol]

29. Cotransport of L-serine and H+ (rxn42988_c)
   2 L-Serine [extracellular] + 2 H+ [extracellular] ⇌ 2 L-Serine [cytosol] + 2 H+ [cytosol]

30. Trans-Rxnavi-26568.Ce (rxn05468_c)
   O2 [extracellular] ⇌ O2 [cytosol]

31. L-lysine transport via diffusion (extracellular to periplasm) (rxn08856_c)
   L-Lysine [extracellular] ⇌ L-Lysine [cytosol]

32. L-threonine  via sodium symport (periplasm) (rxn09306_c)
   L-Threonine [extracellular] + Na+ [extracellular] ⇌ L-Threonine [cytosol] + Na+ [cytosol]

33. tryptophan uptake (rxn05222_c)
   L-Tryptophan [extracellular] ⇌ L-Tryptophan [cytosol]

34. Chloride/Proton Antiport (rxn08233_c)
   2 Cl- [extracellular] + H+ [extracellular] ⇌ H+ [cytosol] + 2 Cl- [cytosol]

35. Na+/Proline-L Symporter (rxn05221_c)
   L-Proline [extracellular] + Na+ [extracellular] ⇌ L-Proline [cytosol] + Na+ [cytosol]

36. Cotransport of L-methionine and H+ (rxn47471_c)
   2 L-Methionine [extracellular] + 2 H+ [extracellular] ⇌ 2 L-Methionine [cytosol] + 2 H+ [cytosol]

37. Cotransport of L-leucine and H+ (rxn46214_c)
   2 H+ [extracellular] + 2 L-Leucine [extracellular] ⇌ 2 H+ [cytosol] + 2 L-Leucine [cytosol]

38. L-Isoleucine Transport In Via Sodium Symport (rxn05241_c)
   L-Isoleucine [extracellular] + Na+ [extracellular] ⇌ L-Isoleucine [cytosol] + Na+ [cytosol]

39. L-Valine Transport In Via Sodium Symport (rxn05242_c)
   L-Valine [extracellular] + Na+ [extracellular] ⇌ L-Valine [cytosol] + Na+ [cytosol]

40. Cotransport of L-cysteine and H+ (rxn47074_c)
   2 H+ [extracellular] + 2 L-Cysteine [extracellular] ⇌ 2 H+ [cytosol] + 2 L-Cysteine [cytosol]